One subsystem of Lactobacillus plantarum strain 299v (Tjmoutinho/Lactobacillus), a genome-scale metabolic model of Lactiplantibacillus plantarum: 4 reactions and 1 gene.
The model file names no subsystems; reactions are grouped by the subsystem or pathway that their identifiers have in BiGG, VMH, KEGG or MetaCyc, so a group may be only a fragment of its pathway.

reaction | equation | compartment | EC | gene rule | PMID
rxn07312 | S-Adenosyl-L-methionine + Cycloartenol <=> S-Adenosyl-homocysteine + H+ + 24-Methylenecycloartanol | cytosol | 2.1.1.41 | 1590_._349_._peg_._2538 | -
S-Adenosyl-L-methionine:zymosterol C-methyltransferase | S-Adenosyl-L-methionine + Zymosterol <=> S-Adenosyl-homocysteine + H+ + Fecosterol | cytosol | 2.1.1.41 | 1590_._349_._peg_._2538 | -
(S)-2,3-Epoxysqualene mutase (cyclizing, lanosterol-forming) | Lanosterol => Squalene 2,3-oxide | cytosol | 5.4.99.7 | - | -
squalene,NADPH:oxygen oxidoreductase (2,3-epoxidizing) | H2O + NADP + Squalene 2,3-oxide => NADPH + O2 + H+ + Supraene | cytosol | 1.14.13.132, 1.14.99.7 | - | -

Subsystem: Steroid biosynthesis